Ascorbate and aldarate metabolism in Escherichia coli H120
Subsystem of AGORA2 Escherichia coli H120, a genome-scale metabolic model of Escherichia coli H120, version 2.01. It holds 8 reactions and 12 genes.

1. 2-Dehydro-3-deoxy-L-arabinonate hydro-lyase (2DDPENTHL), EC 4.2.1.43
   2-Dehydro-3-deoxy-L-pentonate → 2,5-Dioxopentanoate + H2O  (cytosol)
   Genes: WP_000048190.1 or EREG_RS22770

2. L-ascorbate 6-phosphate lactonase (ASCBPL), EC 3.1.1.-
   L-ascorbate-6-phosphate + H2O → 3-keto-L-gulonate-6-phosphate + H+  (cytosol)
   Genes: EREG_RS11735

3. galactarate dehydratase (GALCTD), EC 4.2.1.42
   D-Galactarate → 5-Dehydro-4-deoxy-D-glucarate + H2O  (cytosol)
   Genes: EREG_RS15410 or (EREG_RS22650 or WP_000699439.1 or EREG_RS22705)

4. 5-dehydro-4-deoxyglucarate aldolase (GLCRAL), EC 4.1.2.20
   5-Dehydro-4-deoxy-D-glucarate → 2-Hydroxy-3-oxopropanoate + Pyruvate  (cytosol)
   Genes: EREG_RS15405

5. 2-dehydro-3-deoxyglucarate aldolase (EC 4.1.2.20) (2DH3DGLCA)
   2-Hydroxy-3-oxopropanoate + Pyruvate ⇌ 2-Dehydro-3-deoxy-D-glucarate  (cytosol)
   Genes: EREG_RS15405

6. glucarate dehydratase (GLCRD), EC 4.2.1.40
   D-glucarate(2-) → 5-Dehydro-4-deoxy-D-glucarate + H2O  (cytosol)
   Genes: EREG_RS13665 or WP_000098237.1 or WP_000211815.1

7. D-glucarate hydro-lyase (GLCRHL), EC 4.2.1.40
   D-glucarate(2-) → 2-Dehydro-3-deoxy-D-glucarate + H2O  (cytosol)
   Genes: WP_000098237.1 or EREG_RS13665 or WP_000211815.1

8. L-Gulono-1,4-lactone lactonohydrolase (LGCN14LACH)
   L-gulono-1,4-lactone + H2O ⇌ L-gulonate + H+  (cytosol)
   Genes: WP_000635545.1